Pathway: Biosynthesis of nucleotide sugars - Halomonas sp. MS1
KEGG pathway hams01250
Organism: Halomonas sp. MS1 (Prokaryotes > Bacteria > other Gammaproteobacteria > Halomonas)
The steps and any description are KEGG's general ones. This genome's genes are matched to them by orthology.
Only part of this genome's gene assignments is listed here.
Class: Pathway map

UDP-MurNAc biosynthesis, Fru-6P => UDP-MurNAc (module M00995, complete in this genome)
1) D-Fructose 6-phosphate => D-Glucosamine 6-phosphate. Reaction R00768.
2) D-Glucosamine 6-phosphate => alpha-D-Glucosamine 1-phosphate. alpha-D-Glucosamine 1-phosphate <=> D-Glucosamine 6-phosphate (R02060, EC 5.4.2.10). Catalysed by phosphoglucosamine mutase: glmM (NF683_08875), glmM (NF683_20660).
3) alpha-D-Glucosamine 1-phosphate => N-Acetyl-alpha-D-glucosamine 1-phosphate. Acetyl-CoA + alpha-D-Glucosamine 1-phosphate <=> CoA + N-Acetyl-alpha-D-glucosamine 1-phosphate (R05332, EC 2.3.1.157). Catalysed by bifunctional UDP-N-acetylglucosamine pyrophosphorylase / glucosamine-1-phosphate N-acetyltransferase: glmU (NF683_06960).
4) N-Acetyl-alpha-D-glucosamine 1-phosphate => UDP-N-acetyl-alpha-D-glucosamine. UTP + N-Acetyl-alpha-D-glucosamine 1-phosphate <=> Diphosphate + UDP-N-acetyl-alpha-D-glucosamine (R00416, EC 2.7.7.23). Catalysed by bifunctional UDP-N-acetylglucosamine pyrophosphorylase / glucosamine-1-phosphate N-acetyltransferase: glmU.
5) UDP-N-acetyl-alpha-D-glucosamine => UDP-N-acetyl-3-(1-carboxyvinyl)-D-glucosamine. Phosphoenolpyruvate + UDP-N-acetyl-alpha-D-glucosamine <=> UDP-N-acetyl-3-(1-carboxyvinyl)-D-glucosamine + Orthophosphate (R00660, EC 2.5.1.7). Catalysed by UDP-N-acetylglucosamine 1-carboxyvinyltransferase: murA (NF683_19570).
6) UDP-N-acetyl-3-(1-carboxyvinyl)-D-glucosamine => UDP-N-acetylmuramate. UDP-N-acetylmuramate + NAD+ <=> UDP-N-acetyl-3-(1-carboxyvinyl)-D-glucosamine + NADH + H+ (R03191, EC 1.3.1.98). Catalysed by UDP-N-acetylmuramate dehydrogenase: murB (NF683_19315). Alternatively: UDP-N-acetylmuramate + NADP+ <=> UDP-N-acetyl-3-(1-carboxyvinyl)-D-glucosamine + NADPH + H+ (R03192, EC 1.3.1.98). Catalysed by UDP-N-acetylmuramate dehydrogenase: murB.

ADP-LDmanHep biosynthesis, sedoheptulose-7P => ADP-LDmanHep (module M00064, complete in this genome)
1) Sedoheptulose 7-phosphate <=> D-glycero-beta-D-manno-Heptose 7-phosphate (R05645, EC 5.3.1.28). Catalysed by D-sedoheptulose 7-phosphate isomerase: NF683_19495.
2) D-glycero-beta-D-manno-Heptose 7-phosphate => D-glycero-beta-D-manno-Heptose 1,7-bisphosphate. ATP + D-glycero-beta-D-manno-Heptose 7-phosphate <=> ADP + D-glycero-beta-D-manno-Heptose 1,7-bisphosphate (R05646, EC 2.7.1.167). Catalysed by D-beta-D-heptose 7-phosphate kinase / D-beta-D-heptose 1-phosphate adenosyltransferase: hldE (NF683_07245).
3) D-glycero-beta-D-manno-Heptose 1,7-bisphosphate => D-glycero-beta-D-manno-Heptose 1-phosphate. D-glycero-beta-D-manno-Heptose 1,7-bisphosphate + H2O <=> D-glycero-beta-D-manno-Heptose 1-phosphate + Orthophosphate (R05647, EC 3.1.3.82). Catalysed by D-glycero-D-manno-heptose 1,7-bisphosphate phosphatase: gmhB (NF683_07190).
4) D-glycero-beta-D-manno-Heptose 1-phosphate => ADP-D-glycero-beta-D-manno-heptose. ATP + D-glycero-beta-D-manno-Heptose 1-phosphate <=> Diphosphate + ADP-D-glycero-beta-D-manno-heptose (R05644, EC 2.7.7.70). Catalysed by D-beta-D-heptose 7-phosphate kinase / D-beta-D-heptose 1-phosphate adenosyltransferase: hldE.
5) ADP-D-glycero-beta-D-manno-heptose <=> ADP-L-glycero-beta-D-manno-heptose (R05176, EC 5.1.3.20). Catalysed by ADP-L-glycero-D-manno-heptose 6-epimerase: rfaD (NF683_07205).

dTDP-L-Rha biosynthesis, Glc-1P => dTDP-L-Rha (module M00793, complete in this genome)
1) D-Glucose 1-phosphate => dTDP-glucose. dTTP + D-Glucose 1-phosphate <=> Diphosphate + dTDP-glucose (R02328, EC 2.7.7.24). Catalysed by glucose-1-phosphate thymidylyltransferase: rfbA (NF683_20795).
2) dTDP-glucose => dTDP-4-oxo-6-deoxy-D-glucose. dTDP-glucose <=> dTDP-4-oxo-6-deoxy-D-glucose + H2O (R06513, EC 4.2.1.46). Catalysed by dTDP-glucose 4,6-dehydratase: rfbB (NF683_20805).
3) dTDP-4-oxo-6-deoxy-D-glucose <=> dTDP-4-dehydro-beta-L-rhamnose (R06514, EC 5.1.3.13). Catalysed by dTDP-4-dehydrorhamnose 3,5-epimerase: rfbC (NF683_10940), rfbC (NF683_20790).
4) dTDP-4-dehydro-beta-L-rhamnose => dTDP-L-rhamnose. Reaction R02777.

CMP-KDO biosynthesis, ribulose-5P => CMP-KDO (module M00063, complete in this genome)
1) D-Ribulose 5-phosphate => D-Arabinose 5-phosphate. Reaction R01530.
2) D-Arabinose 5-phosphate => 3-Deoxy-D-manno-octulosonate 8-phosphate. 3-Deoxy-D-manno-octulosonate 8-phosphate + Orthophosphate <=> Phosphoenolpyruvate + D-Arabinose 5-phosphate + H2O (R03254, EC 2.5.1.55). Catalysed by 2-dehydro-3-deoxyphosphooctonate aldolase (KDO 8-P synthase): kdsA (NF683_10890).
3) 3-Deoxy-D-manno-octulosonate 8-phosphate => 3-Deoxy-D-manno-octulosonate. Reaction R03350.
4) 3-Deoxy-D-manno-octulosonate => CMP-3-deoxy-D-manno-octulosonate. CTP + 3-Deoxy-D-manno-octulosonate <=> Diphosphate + CMP-3-deoxy-D-manno-octulosonate (R03351, EC 2.7.7.38). Catalysed by 3-deoxy-manno-octulosonate cytidylyltransferase (CMP-KDO synthetase): kdsB (NF683_19325).

UDP-Glc biosynthesis, Glc => UDP-Glc (module M00549, complete in this genome)
1) alpha-D-Glucose => alpha-D-Glucose 6-phosphate. ATP + alpha-D-Glucose <=> ADP + alpha-D-Glucose 6-phosphate (R01786, EC 2.7.1.2). Catalysed by glucokinase: glk (NF683_14600).
2) alpha-D-Glucose 6-phosphate => D-Glucose 1-phosphate. D-Glucose 1-phosphate <=> alpha-D-Glucose 6-phosphate (R00959, EC 5.4.2.2). Catalysed by phosphoglucomutase: pgm (NF683_20625).
3) D-Glucose 1-phosphate => UDP-glucose. Reaction R00289.

GDP-DDmanHep biosynthesis, sedoheptulose-7P => GDP-DDmanHep (module M01028, partly present)
1) Sedoheptulose 7-phosphate <=> D-glycero-alpha-D-manno-Heptose 7-phosphate (R09769, EC 5.3.1.28). Catalysed by D-sedoheptulose 7-phosphate isomerase: NF683_19495.
2) D-glycero-alpha-D-manno-Heptose 7-phosphate => D-glycero-alpha-D-manno-Heptose 1,7-bisphosphate. Reaction R09770.
3) D-glycero-alpha-D-manno-Heptose 1,7-bisphosphate => D-glycero-alpha-D-manno-Heptose 1-phosphate. D-glycero-alpha-D-manno-Heptose 1,7-bisphosphate + H2O <=> D-glycero-alpha-D-manno-Heptose 1-phosphate + Orthophosphate (R09771, EC 3.1.3.83). Catalysed by D-glycero-D-manno-heptose 1,7-bisphosphate phosphatase: gmhB.
4) D-glycero-alpha-D-manno-Heptose 1-phosphate => GDP-D-glycero-alpha-D-manno-heptose. Reaction R09772.

Further reactions
- D-Glucose 1-phosphate => CDP-glucose. CTP + D-Glucose 1-phosphate <=> Diphosphate + CDP-glucose (R00956, EC 2.7.7.33). Catalysed by glucose-1-phosphate cytidylyltransferase: rfbF (NF683_10930).
- UDP-glucuronate <=> UDP-D-galacturonate (R01385, EC 5.1.3.6). Catalysed by UDP-glucuronate 4-epimerase: NF683_18170.
- UDP-N-acetyl-alpha-D-glucosamine <=> UDP-N-acetyl-D-mannosamine (R00420, EC 5.1.3.14). Catalysed by UDP-N-acetylglucosamine 2-epimerase (non-hydrolysing): wecB (NF683_20765).
- alpha-D-Glucose 6-phosphate <=> D-Fructose 6-phosphate (R13199, EC 5.3.1.9). Catalysed by glucose-6-phosphate isomerase: pgi (NF683_14405), pgi (NF683_19970).
- D-Fructose => D-Fructose 6-phosphate. ATP + D-Fructose <=> ADP + D-Fructose 6-phosphate (R00760, EC 2.7.1.4). Catalysed by fructokinase: NF683_14590.

Modules complete in this genome
- CMP-KDO biosynthesis, ribulose-5P => CMP-KDO (M00063)
- ADP-LDmanHep biosynthesis, sedoheptulose-7P => ADP-LDmanHep (M00064)
- UDP-Glc biosynthesis, Glc => UDP-Glc (M00549)
- dTDP-L-Rha biosynthesis, Glc-1P => dTDP-L-Rha (M00793)
- UDP-GlcNAc biosynthesis, prokaryotes, Fru-6P => UDP-GlcNAc (M00909)
- UDP-MurNAc biosynthesis, Fru-6P => UDP-MurNAc (M00995)
- UDP-GlcA/GalA biosynthesis, UDP-Glc => UDP-GlcA => UDP-GalA (M00999)
- UDP-ManNAcA biosynthesis, UDP-GlcNAc => UDP-ManNAcA (M01014)
